One subsystem of AGORA2 Escherichia coli O157 H7 str LSU 61, a genome-scale metabolic model of Escherichia coli O157 H7 str LSU 61, version 2.01: 15 reactions and 16 genes.

reaction | equation | compartment | EC | gene rule | PMID
5aizc decarboxylase | 5-amino-1-(5-phospho-D-ribosyl)imidazole-4-carboxylate + H+ => 5-amino-1-(5-phospho-D-ribosyl)imidazole + CO2 | cytosol | 4.1.1.21 | (ECOSU61_RS06035 and ECOSU61_RS06040) or ECOSU61_RS06040 or ECOSU61_RS06035 | -
Adenosine Deaminase | Adenosine + H2O + H+ => Inosine + Ammonium | cytosol | 3.5.4.4 | ECOSU61_RS22345 | -
Purine-Nucleoside Phosphorylase (Inosine) | Inosine + phosphate <=> Hypoxanthine + alpha-D-Ribose 1-phosphate | cytosol | 2.4.2.1, 2.4.2.15 | ECOSU61_RS07495 | -
Purine-Nucleoside Phosphorylase (Deoxyinosine) | Deoxyinosine + phosphate <=> 2-Deoxy-D-ribose 1-phosphate + Hypoxanthine | cytosol | 2.4.2.1, 2.4.2.4 | ECOSU61_RS07495 | -
Purine-Nucleoside Phosphorylase (Deoxyadenosine) | 2-deoxyadenosine + phosphate <=> 2-Deoxy-D-ribose 1-phosphate + Adenine | cytosol | 2.4.2.1 | ECOSU61_RS07495 | -
Purine-Nucleoside Phosphorylase (Deoxyguanosine) | Deoxyguanosine + phosphate <=> 2-Deoxy-D-ribose 1-phosphate + Guanine | cytosol | 2.4.2.1, 2.4.2.4 | ECOSU61_RS07495 | -
Guanine Deaminase | Guanine + H2O + H+ => Ammonium + Xanthine | cytosol | 3.5.4.3 | ECOSU61_RS15750 | -
Xanthine phosphoribosyltransferase, reversible | Diphosphate + Xanthosine 5-phosphate <=> 5-Phospho-alpha-D-ribose 1-diphosphate + Xanthine | cytosol | 2.4.2.22, 2.4.2.8 | ECOSU61_RS22940 or ECOSU61_RS05810 | -
Xanthine:NAD+ Oxidoreductase | H2O + NAD+ + Xanthine => H+ + NADH + Urate | cytosol | 1.17.1.4 | ECOSU61_RS07285 or (ECOSU61_RS15830 and ECOSU61_RS15825 and ECOSU61_RS15835) | -
Purine-Nucleoside Phosphorylase (Guanosine) | Guanosine + phosphate <=> Guanine + alpha-D-Ribose 1-phosphate | cytosol | 2.4.2.1, 2.4.2.15 | ECOSU61_RS07495 | -
adenosine hydrolase | Adenosine + H2O => Adenine + D-ribose | cytosol | 3.2.2.8 | ECOSU61_RS19320 or ECOSU61_RS23400 | -
allantoinase | Allantoin + H2O => allantoate + H+ | cytosol | 3.5.2.5 | ECOSU61_RS06090 | -
5-Nucleotidase (IMP) | H2O + IMP => Inosine + phosphate | cytosol | 3.1.3.5, 3.1.3.99 | ECOSU61_RS06265 | -
ureidoglycolate dehydrogenase | NAD+ + (-)-Ureidoglycolate => H+ + NADH + Oxalureate | cytosol | 1.1.1.154 | ECOSU61_RS06065 | -
(S)-urdglyc[c]:nad[c]P+ oxidoreductase | NADP+ + (-)-Ureidoglycolate <=> H+ + NADPH + Oxalureate | cytosol | 1.1.1.154 | ECOSU61_RS06065 | -

Subsystem: Purine catabolism